Fatty acid biosynthesis - Rhodoferax sp. AJA081-3
KEGG pathway rhoa00061
Organism: Rhodoferax sp. AJA081-3 (Prokaryotes > Bacteria > Betaproteobacteria > Rhodoferax)
Projected from a reference pathway through KEGG orthologs, so not all of it need apply to this organism.
Class: Metabolism > Lipid metabolism

## Fatty acid biosynthesis, elongation (module M00083, complete in this genome)
1) Acetyl-[acyl-carrier protein] + Malonyl-[acyl-carrier protein] => Acetoacetyl-[acp]. Acetyl-[acyl-carrier protein] + Malonyl-[acyl-carrier protein] <=> Acetoacetyl-[acp] + CO2 + Acyl-carrier protein (R04355, EC 2.3.1.179, 2.3.1.41). Catalysed by 3-oxoacyl-[acyl-carrier-protein] synthase I: HZ993_05050; 3-oxoacyl-[acyl-carrier-protein] synthase II: HZ993_05035, fabF (HZ993_08275).
2) Acetoacetyl-[acp] <=> (3R)-3-Hydroxybutanoyl-[acyl-carrier protein]. (3R)-3-Hydroxybutanoyl-[acyl-carrier protein] + NADP+ <=> Acetoacetyl-[acp] + NADPH + H+ (R04533, EC 1.1.1.100). Catalysed by 3-oxoacyl-[acyl-carrier protein] reductase: HZ993_03505, fabG (HZ993_05040), fabG (HZ993_08285), HZ993_21875.
3) (3R)-3-Hydroxybutanoyl-[acyl-carrier protein] <=> But-2-enoyl-[acyl-carrier protein]. (3R)-3-Hydroxybutanoyl-[acyl-carrier protein] <=> But-2-enoyl-[acyl-carrier protein] + H2O (R04428, EC 4.2.1.59). Catalysed by 3-hydroxyacyl-[acyl-carrier-protein] dehydratase: fabZ (HZ993_01135).
4) But-2-enoyl-[acyl-carrier protein] <=> Butyryl-[acp]. Butyryl-[acp] + NAD+ <=> But-2-enoyl-[acyl-carrier protein] + NADH + H+ (R04429, EC 1.3.1.9). Catalysed by enoyl-[acyl-carrier protein] reductase I: fabI (HZ993_02425). Alternatively: Butyryl-[acp] + NADP+ <=> But-2-enoyl-[acyl-carrier protein] + NADPH + H+ (R04430, EC 1.3.1.10). Catalysed by enoyl-[acyl-carrier protein] reductase I: fabI.
5) Butyryl-[acp] + Malonyl-[acyl-carrier protein] => 3-Oxohexanoyl-[acp]. Butyryl-[acp] + Malonyl-[acyl-carrier protein] <=> 3-Oxohexanoyl-[acp] + CO2 + Acyl-carrier protein (R04952, EC 2.3.1.179, 2.3.1.41). Catalysed by 3-oxoacyl-[acyl-carrier-protein] synthase I: HZ993_05050; 3-oxoacyl-[acyl-carrier-protein] synthase II: HZ993_05035, fabF.
6) 3-Oxohexanoyl-[acp] <=> (3R)-3-Hydroxyhexanoyl-[acyl-carrier protein]. (3R)-3-Hydroxyhexanoyl-[acyl-carrier protein] + NADP+ <=> 3-Oxohexanoyl-[acp] + NADPH + H+ (R04953, EC 1.1.1.100). Catalysed by 3-oxoacyl-[acyl-carrier protein] reductase: HZ993_03505, fabG, HZ993_21875.
7) (3R)-3-Hydroxyhexanoyl-[acyl-carrier protein] <=> trans-Hex-2-enoyl-[acp]. (3R)-3-Hydroxyhexanoyl-[acyl-carrier protein] <=> trans-Hex-2-enoyl-[acp] + H2O (R04954, EC 4.2.1.59). Catalysed by 3-hydroxyacyl-[acyl-carrier-protein] dehydratase: fabZ.
8) trans-Hex-2-enoyl-[acp] <=> Hexanoyl-[acp]. Hexanoyl-[acp] + NAD+ <=> trans-Hex-2-enoyl-[acp] + NADH + H+ (R04955, EC 1.3.1.9). Catalysed by enoyl-[acyl-carrier protein] reductase I: fabI. Alternatively: Hexanoyl-[acp] + NADP+ <=> trans-Hex-2-enoyl-[acp] + NADPH + H+ (R04956, EC 1.3.1.10). Catalysed by enoyl-[acyl-carrier protein] reductase I: fabI.
9) Hexanoyl-[acp] + Malonyl-[acyl-carrier protein] => 3-Oxooctanoyl-[acp]. Hexanoyl-[acp] + Malonyl-[acyl-carrier protein] <=> 3-Oxooctanoyl-[acp] + CO2 + Acyl-carrier protein (R04957, EC 2.3.1.179, 2.3.1.41). Catalysed by 3-oxoacyl-[acyl-carrier-protein] synthase I: HZ993_05050; 3-oxoacyl-[acyl-carrier-protein] synthase II: HZ993_05035, fabF.
10) 3-Oxooctanoyl-[acp] <=> (3R)-3-Hydroxyoctanoyl-[acyl-carrier protein]. (3R)-3-Hydroxyoctanoyl-[acyl-carrier protein] + NADP+ <=> 3-Oxooctanoyl-[acp] + NADPH + H+ (R04536, EC 1.1.1.100). Catalysed by 3-oxoacyl-[acyl-carrier protein] reductase: HZ993_03505, fabG, HZ993_21875.
11) (3R)-3-Hydroxyoctanoyl-[acyl-carrier protein] <=> trans-Oct-2-enoyl-[acp]. (3R)-3-Hydroxyoctanoyl-[acyl-carrier protein] <=> trans-Oct-2-enoyl-[acp] + H2O (R04537, EC 4.2.1.59). Catalysed by 3-hydroxyacyl-[acyl-carrier-protein] dehydratase: fabZ.
12) trans-Oct-2-enoyl-[acp] <=> Octanoyl-[acp]. Octanoyl-[acp] + NAD+ <=> trans-Oct-2-enoyl-[acp] + NADH + H+ (R04958, EC 1.3.1.9). Catalysed by enoyl-[acyl-carrier protein] reductase I: fabI. Alternatively: Octanoyl-[acp] + NADP+ <=> trans-Oct-2-enoyl-[acp] + NADPH + H+ (R04959, EC 1.3.1.10). Catalysed by enoyl-[acyl-carrier protein] reductase I: fabI.
13) Octanoyl-[acp] + Malonyl-[acyl-carrier protein] => 3-Oxodecanoyl-[acp]. Octanoyl-[acp] + Malonyl-[acyl-carrier protein] <=> 3-Oxodecanoyl-[acp] + CO2 + Acyl-carrier protein (R04960, EC 2.3.1.179, 2.3.1.41). Catalysed by 3-oxoacyl-[acyl-carrier-protein] synthase I: HZ993_05050; 3-oxoacyl-[acyl-carrier-protein] synthase II: HZ993_05035, fabF.
14) 3-Oxodecanoyl-[acp] <=> (3R)-3-Hydroxydecanoyl-[acyl-carrier protein]. (3R)-3-Hydroxydecanoyl-[acyl-carrier protein] + NADP+ <=> 3-Oxodecanoyl-[acp] + NADPH (R04534, EC 1.1.1.100). Catalysed by 3-oxoacyl-[acyl-carrier protein] reductase: HZ993_03505, fabG, HZ993_21875.
15) (3R)-3-Hydroxydecanoyl-[acyl-carrier protein] <=> trans-Dec-2-enoyl-[acp]. (3R)-3-Hydroxydecanoyl-[acyl-carrier protein] <=> trans-Dec-2-enoyl-[acp] + H2O (R04535, EC 4.2.1.59). Catalysed by 3-hydroxyacyl-[acyl-carrier-protein] dehydratase: fabZ.
16) trans-Dec-2-enoyl-[acp] <=> Decanoyl-[acp]. Decanoyl-[acp] + NAD+ <=> trans-Dec-2-enoyl-[acp] + NADH + H+ (R04961, EC 1.3.1.9). Catalysed by enoyl-[acyl-carrier protein] reductase I: fabI. Alternatively: Decanoyl-[acp] + NADP+ <=> trans-Dec-2-enoyl-[acp] + NADPH + H+ (R04962, EC 1.3.1.10). Catalysed by enoyl-[acyl-carrier protein] reductase I: fabI.
17) Decanoyl-[acp] + Malonyl-[acyl-carrier protein] => 3-Oxododecanoyl-[acp]. Decanoyl-[acp] + Malonyl-[acyl-carrier protein] <=> 3-Oxododecanoyl-[acp] + CO2 + Acyl-carrier protein (R04963, EC 2.3.1.179, 2.3.1.41). Catalysed by 3-oxoacyl-[acyl-carrier-protein] synthase I: HZ993_05050; 3-oxoacyl-[acyl-carrier-protein] synthase II: HZ993_05035, fabF.
18) 3-Oxododecanoyl-[acp] <=> (3R)-3-Hydroxydodecanoyl-[acyl-carrier protein]. (3R)-3-Hydroxydodecanoyl-[acyl-carrier protein] + NADP+ <=> 3-Oxododecanoyl-[acp] + NADPH + H+ (R04964, EC 1.1.1.100). Catalysed by 3-oxoacyl-[acyl-carrier protein] reductase: HZ993_03505, fabG, HZ993_21875.
19) (3R)-3-Hydroxydodecanoyl-[acyl-carrier protein] <=> trans-Dodec-2-enoyl-[acp]. (3R)-3-Hydroxydodecanoyl-[acyl-carrier protein] <=> trans-Dodec-2-enoyl-[acp] + H2O (R04965, EC 4.2.1.59). Catalysed by 3-hydroxyacyl-[acyl-carrier-protein] dehydratase: fabZ.
20) trans-Dodec-2-enoyl-[acp] <=> Dodecanoyl-[acyl-carrier protein]. Dodecanoyl-[acyl-carrier protein] + NAD+ <=> trans-Dodec-2-enoyl-[acp] + NADH + H+ (R04724, EC 1.3.1.9). Catalysed by enoyl-[acyl-carrier protein] reductase I: fabI. Alternatively: Dodecanoyl-[acyl-carrier protein] + NADP+ <=> trans-Dodec-2-enoyl-[acp] + NADPH + H+ (R04725, EC 1.3.1.10). Catalysed by enoyl-[acyl-carrier protein] reductase I: fabI.
21) Dodecanoyl-[acyl-carrier protein] + Malonyl-[acyl-carrier protein] => 3-Oxotetradecanoyl-[acp]. Dodecanoyl-[acyl-carrier protein] + Malonyl-[acyl-carrier protein] <=> 3-Oxotetradecanoyl-[acp] + CO2 + Acyl-carrier protein (R04726, EC 2.3.1.179, 2.3.1.41). Catalysed by 3-oxoacyl-[acyl-carrier-protein] synthase I: HZ993_05050; 3-oxoacyl-[acyl-carrier-protein] synthase II: HZ993_05035, fabF.
22) 3-Oxotetradecanoyl-[acp] <=> (3R)-3-Hydroxytetradecanoyl-[acyl-carrier protein]. (3R)-3-Hydroxytetradecanoyl-[acyl-carrier protein] + NADP+ <=> 3-Oxotetradecanoyl-[acp] + NADPH + H+ (R04566, EC 1.1.1.100). Catalysed by 3-oxoacyl-[acyl-carrier protein] reductase: HZ993_03505, fabG, HZ993_21875.
23) (3R)-3-Hydroxytetradecanoyl-[acyl-carrier protein] <=> trans-Tetradec-2-enoyl-[acp]. (3R)-3-Hydroxytetradecanoyl-[acyl-carrier protein] <=> trans-Tetradec-2-enoyl-[acp] + H2O (R04568, EC 4.2.1.59). Catalysed by 3-hydroxyacyl-[acyl-carrier-protein] dehydratase: fabZ.
24) trans-Tetradec-2-enoyl-[acp] <=> Tetradecanoyl-[acp]. Tetradecanoyl-[acp] + NAD+ <=> trans-Tetradec-2-enoyl-[acp] + NADH + H+ (R04966, EC 1.3.1.9). Catalysed by enoyl-[acyl-carrier protein] reductase I: fabI. Alternatively: Tetradecanoyl-[acp] + NADP+ <=> trans-Tetradec-2-enoyl-[acp] + NADPH + H+ (R04967, EC 1.3.1.10). Catalysed by enoyl-[acyl-carrier protein] reductase I: fabI.
25) Tetradecanoyl-[acp] + Malonyl-[acyl-carrier protein] => 3-Oxohexadecanoyl-[acp]. Tetradecanoyl-[acp] + Malonyl-[acyl-carrier protein] <=> 3-Oxohexadecanoyl-[acp] + CO2 + Acyl-carrier protein (R04968, EC 2.3.1.179, 2.3.1.41). Catalysed by 3-oxoacyl-[acyl-carrier-protein] synthase I: HZ993_05050; 3-oxoacyl-[acyl-carrier-protein] synthase II: HZ993_05035, fabF.
26) 3-Oxohexadecanoyl-[acp] <=> (3R)-3-Hydroxypalmitoyl-[acyl-carrier protein]. (3R)-3-Hydroxypalmitoyl-[acyl-carrier protein] + NADP+ <=> 3-Oxohexadecanoyl-[acp] + NADPH + H+ (R04543, EC 1.1.1.100). Catalysed by 3-oxoacyl-[acyl-carrier protein] reductase: HZ993_03505, fabG, HZ993_21875.
27) (3R)-3-Hydroxypalmitoyl-[acyl-carrier protein] <=> trans-Hexadec-2-enoyl-[acp]. (3R)-3-Hydroxypalmitoyl-[acyl-carrier protein] <=> trans-Hexadec-2-enoyl-[acp] + H2O (R04544, EC 4.2.1.59). Catalysed by 3-hydroxyacyl-[acyl-carrier-protein] dehydratase: fabZ.
28) trans-Hexadec-2-enoyl-[acp] <=> Hexadecanoyl-[acp]. Hexadecanoyl-[acp] + NAD+ <=> trans-Hexadec-2-enoyl-[acp] + NADH + H+ (R04969, EC 1.3.1.9). Catalysed by enoyl-[acyl-carrier protein] reductase I: fabI. Alternatively: Hexadecanoyl-[acp] + NADP+ <=> trans-Hexadec-2-enoyl-[acp] + NADPH + H+ (R04970, EC 1.3.1.10). Catalysed by enoyl-[acyl-carrier protein] reductase I: fabI.

## Fatty acid biosynthesis, initiation (module M00082, complete in this genome)
1) Acetyl-CoA <=> Malonyl-CoA. ATP + Acetyl-CoA + HCO3- <=> ADP + Orthophosphate + Malonyl-CoA (R00742, EC 6.4.1.2). Catalysed by acetyl-CoA carboxylase, biotin carboxylase subunit: accC (HZ993_19190); acetyl-CoA carboxylase carboxyl transferase subunit alpha: HZ993_05405; acetyl-CoA carboxylase carboxyl transferase subunit beta: HZ993_08070; acetyl-CoA carboxylase biotin carboxyl carrier protein: HZ993_19185.
2) Malonyl-CoA => Malonyl-[acyl-carrier protein]. Malonyl-CoA + Acyl-carrier protein <=> CoA + Malonyl-[acyl-carrier protein] (R01626, EC 2.3.1.39). Catalysed by [acyl-carrier-protein] S-malonyltransferase: fabD (HZ993_08290).
3) From the substrate of step 1: Acetyl-CoA => Acetyl-[acyl-carrier protein]. Reaction R01624. No gene is listed for this step.
4) Acetyl-[acyl-carrier protein] + Malonyl-[acyl-carrier protein] => Acetoacetyl-[acp]. Reaction R04355 (HZ993_05050, HZ993_05035, fabF), as in step 1 of module M00083.
Alternative to steps 3-4: Acetyl-CoA + Malonyl-[acyl-carrier protein] => Acetoacetyl-[acp]. Acetyl-CoA + Malonyl-[acyl-carrier protein] <=> Acetoacetyl-[acp] + CoA + CO2 (R10707, EC 2.3.1.180). Catalysed by 3-oxoacyl-[acyl-carrier-protein] synthase III: HZ993_08295.

## Further reactions
Hexadecanoic acid => Palmitoyl-CoA. ATP + Hexadecanoic acid + CoA <=> AMP + Palmitoyl-CoA + Diphosphate (R01280, EC 6.2.1.3). Catalysed by long-chain-fatty-acid---CoA ligase: HZ993_05965, HZ993_09010, HZ993_12330, HZ993_16560, HZ993_18745, HZ993_21730.
Acyl-[acyl-carrier protein] + Malonyl-[acyl-carrier protein] => 3-Oxoacyl-[acyl-carrier protein]. Acyl-[acyl-carrier protein] + Malonyl-[acyl-carrier protein] <=> 3-Oxoacyl-[acyl-carrier protein] + CO2 + Acyl-carrier protein (R02768, EC 2.3.1.179, 2.3.1.41). Catalysed by 3-oxoacyl-[acyl-carrier-protein] synthase I: HZ993_05050; 3-oxoacyl-[acyl-carrier-protein] synthase II: HZ993_05035, fabF.
3-Oxoacyl-[acyl-carrier protein] <=> (3R)-3-Hydroxyacyl-[acyl-carrier protein]. (3R)-3-Hydroxyacyl-[acyl-carrier protein] + NADP+ <=> 3-Oxoacyl-[acyl-carrier protein] + NADPH + H+ (R02767, EC 1.1.1.100). Catalysed by 3-oxoacyl-[acyl-carrier protein] reductase: HZ993_03505, fabG, HZ993_21875.
(3R)-3-Hydroxyacyl-[acyl-carrier protein] <=> trans-2,3-Dehydroacyl-[acyl-carrier protein]. (3R)-3-Hydroxyacyl-[acyl-carrier protein] <=> trans-2,3-Dehydroacyl-[acyl-carrier protein] + H2O (R10208, EC 4.2.1.59). Catalysed by 3-hydroxyacyl-[acyl-carrier-protein] dehydratase: fabZ.
trans-2,3-Dehydroacyl-[acyl-carrier protein] <=> Acyl-[acyl-carrier protein]. Acyl-[acyl-carrier protein] + NAD+ <=> trans-2,3-Dehydroacyl-[acyl-carrier protein] + NADH + H+ (R01403, EC 1.3.1.9). Catalysed by enoyl-[acyl-carrier protein] reductase I: fabI.
trans-2,3-Dehydroacyl-[acyl-carrier protein] <=> Acyl-[acyl-carrier protein]. Acyl-[acyl-carrier protein] + NADP+ <=> trans-2,3-Dehydroacyl-[acyl-carrier protein] + NADPH + H+ (R01404, EC 1.3.1.10). Catalysed by enoyl-[acyl-carrier protein] reductase I: fabI.
Hexadecanoyl-[acp] + Malonyl-[acyl-carrier protein] => 3-Oxostearoyl-[acp]. Hexadecanoyl-[acp] + Malonyl-[acyl-carrier protein] <=> 3-Oxostearoyl-[acp] + Acyl-carrier protein + CO2 (R07762, EC 2.3.1.179, 2.3.1.41). Catalysed by 3-oxoacyl-[acyl-carrier-protein] synthase I: HZ993_05050; 3-oxoacyl-[acyl-carrier-protein] synthase II: HZ993_05035, fabF.
3-Oxostearoyl-[acp] <=> (3R)-3-Hydroxyoctadecanoyl-[acyl-carrier protein]. 3-Oxostearoyl-[acp] + NADPH + H+ <=> (3R)-3-Hydroxyoctadecanoyl-[acyl-carrier protein] + NADP+ (R07763, EC 1.1.1.100). Catalysed by 3-oxoacyl-[acyl-carrier protein] reductase: HZ993_03505, fabG, HZ993_21875.
(3R)-3-Hydroxyoctadecanoyl-[acyl-carrier protein] <=> (2E)-Octadecenoyl-[acp]. (3R)-3-Hydroxyoctadecanoyl-[acyl-carrier protein] <=> (2E)-Octadecenoyl-[acp] + H2O (R07764, EC 2.3.1.-, 4.2.1.-). Catalysed by 3-hydroxyacyl-[acyl-carrier-protein] dehydratase: fabZ.
(2E)-Octadecenoyl-[acp] <=> Octadecanoyl-[acyl-carrier protein]. (2E)-Octadecenoyl-[acp] + NADH + H+ <=> Octadecanoyl-[acyl-carrier protein] + NAD+ (R07765, EC 1.3.1.9). Catalysed by enoyl-[acyl-carrier protein] reductase I: fabI.
Long-chain fatty acid => Long-chain acyl-CoA. ATP + Long-chain fatty acid + CoA <=> AMP + Diphosphate + Long-chain acyl-CoA (R00390, EC 6.2.1.3). Catalysed by long-chain-fatty-acid---CoA ligase: HZ993_05965, HZ993_09010, HZ993_12330, HZ993_16560, HZ993_18745, HZ993_21730.

## Other genes on the map
HZ993_05105: acyl carrier protein [K02078]
HZ993_05110: acyl carrier protein [K02078]
acpP (HZ993_08280): acyl carrier protein [K02078]

## Modules complete in this genome
beta-Oxidation, acyl-CoA synthesis (M00086)
Fatty acid biosynthesis, initiation (M00082)
Fatty acid biosynthesis, elongation (M00083)
